Pathway: Metabolic pathways - Desulfovibrio subterraneus (part 2 of 6)
KEGG pathway dsb01100
Organism: Desulfovibrio subterraneus (Prokaryotes > Bacteria > Thermodesulfobacteriota > Desulfovibrio)
Projected from a reference pathway through KEGG orthologs, so not all of it need apply to this organism.

Pyrimidine ribonucleotide biosynthesis, UMP => UDP/UTP,CDP/CTP (module M00052, complete in this genome):
(3) UTP <=> CTP. ATP + UTP + Ammonia <=> ADP + Orthophosphate + CTP (R00571, EC 6.3.4.2). Catalysed by CTP synthase: LN040_02355. Alternatively: ATP + UTP + L-Glutamine + H2O <=> ADP + Orthophosphate + CTP + L-Glutamate (R00573, EC 6.3.4.2). Catalysed by CTP synthase: LN040_02355.
(4) CTP <=> CDP. ATP + CDP <=> ADP + CTP (R00570, EC 2.7.4.6). Catalysed by nucleoside-diphosphate kinase: ndk.

ADP-LDmanHep biosynthesis, sedoheptulose-7P => ADP-LDmanHep (module M00064, complete in this genome):
(1) Sedoheptulose 7-phosphate <=> D-glycero-beta-D-manno-Heptose 7-phosphate (R05645, EC 5.3.1.28). Catalysed by D-sedoheptulose 7-phosphate isomerase: LN040_15760.
(2) D-glycero-beta-D-manno-Heptose 7-phosphate <=> D-glycero-beta-D-manno-Heptose 1,7-bisphosphate. ATP + D-glycero-beta-D-manno-Heptose 7-phosphate <=> ADP + D-glycero-beta-D-manno-Heptose 1,7-bisphosphate (R05646, EC 2.7.1.167). Catalysed by D-glycero-beta-D-manno-heptose-7-phosphate kinase: LN040_11560.
(3) D-glycero-beta-D-manno-Heptose 1,7-bisphosphate <=> D-glycero-beta-D-manno-Heptose 1-phosphate. D-glycero-beta-D-manno-Heptose 1,7-bisphosphate + H2O <=> D-glycero-beta-D-manno-Heptose 1-phosphate + Orthophosphate (R05647, EC 3.1.3.82). Catalysed by D-glycero-D-manno-heptose 1,7-bisphosphate phosphatase: LN040_00815.
(4) D-glycero-beta-D-manno-Heptose 1-phosphate <=> ADP-D-glycero-beta-D-manno-heptose. ATP + D-glycero-beta-D-manno-Heptose 1-phosphate <=> Diphosphate + ADP-D-glycero-beta-D-manno-heptose (R05644, EC 2.7.7.70). Catalysed by D-glycero-beta-D-manno-heptose 1-phosphate adenylyltransferase: LN040_12680.
(5) ADP-D-glycero-beta-D-manno-heptose <=> ADP-L-glycero-beta-D-manno-heptose (R05176, EC 5.1.3.20). Catalysed by ADP-L-glycero-D-manno-heptose 6-epimerase: rfaD (LN040_14185).

NAD biosynthesis, aspartate => quinolinate => NAD (module M00115, complete in this genome):
(1) L-Aspartate <=> Iminoaspartate. L-Aspartate + Oxygen <=> Iminoaspartate + Hydrogen peroxide (R00481, EC 1.4.3.16). Catalysed by L-aspartate oxidase: nadB (LN040_03315).
(2) Iminoaspartate <=> Quinolinate. Quinolinate + 2 H2O + Orthophosphate <=> Iminoaspartate + Glycerone phosphate (R04292, EC 2.5.1.72). Catalysed by quinolinate synthase: nadA (LN040_03310).
(3) Quinolinate <=> Nicotinate D-ribonucleotide. Nicotinate D-ribonucleotide + Diphosphate + CO2 <=> Quinolinate + 5-Phospho-alpha-D-ribose 1-diphosphate (R03348, EC 2.4.2.19). Catalysed by nicotinate-nucleotide pyrophosphorylase (carboxylating): nadC (LN040_03305).
(4) Nicotinate D-ribonucleotide <=> Deamino-NAD+. ATP + Nicotinate D-ribonucleotide <=> Diphosphate + Deamino-NAD+ (R03005, EC 2.7.7.18). Catalysed by nicotinate-nucleotide adenylyltransferase: nadD (LN040_01475).
(5) Deamino-NAD+ <=> NAD+. ATP + Deamino-NAD+ + L-Glutamine + H2O <=> AMP + Diphosphate + NAD+ + L-Glutamate (R00257, EC 6.3.5.1). Catalysed by NAD+ synthase (glutamine-hydrolysing): LN040_03485.

Biotin biosynthesis, pimeloyl-ACP/CoA => biotin (module M00123, complete in this genome):
(1) Pimeloyl-[acyl-carrier protein] <=> 8-Amino-7-oxononanoate. Pimeloyl-[acyl-carrier protein] + L-Alanine <=> 8-Amino-7-oxononanoate + Acyl-carrier protein + CO2 (R10124, EC 2.3.1.47). Catalysed by 8-amino-7-oxononanoate synthase: LN040_10350.
(2) New starting compound: Pimeloyl-CoA <=> 8-Amino-7-oxononanoate. Pimeloyl-CoA + L-Alanine <=> 8-Amino-7-oxononanoate + CoA + CO2 (R03210, EC 2.3.1.47). Catalysed by 8-amino-7-oxononanoate synthase: LN040_10350.
(3) 8-Amino-7-oxononanoate <=> 7,8-Diaminononanoate. S-Adenosyl-L-methionine + 8-Amino-7-oxononanoate <=> S-Adenosyl-4-methylthio-2-oxobutanoate + 7,8-Diaminononanoate (R03231, EC 2.6.1.62). Catalysed by adenosylmethionine---8-amino-7-oxononanoate aminotransferase: bioA (LN040_10320).
(4) 7,8-Diaminononanoate <=> Dethiobiotin. ATP + 7,8-Diaminononanoate + CO2 <=> ADP + Orthophosphate + Dethiobiotin (R03182, EC 6.3.3.3). Catalysed by dethiobiotin synthetase: bioD (LN040_10355).
(5) Dethiobiotin <=> Biotin. Dethiobiotin + Sulfur donor + 2 S-Adenosyl-L-methionine + 2 e- + 2 H+ <=> Biotin + 2 L-Methionine + 2 5'-Deoxyadenosine (R01078, EC 2.8.1.6). Catalysed by biotin synthase: hydE (LN040_08660), bioB (LN040_10315).

UDP-ManNAc3NAcA biosynthesis, UDP-GlcNAc => UDP-ManNAc3NAcA (module M01035, complete in this genome):
(1) UDP-N-acetyl-alpha-D-glucosamine <=> UDP-N-acetyl-2-amino-2-deoxy-D-glucuronate. UDP-N-acetyl-alpha-D-glucosamine + 2 NAD+ + H2O <=> UDP-N-acetyl-2-amino-2-deoxy-D-glucuronate + 2 NADH + 2 H+ (R00421, EC 1.1.1.136). Catalysed by UDP-N-acetyl-D-glucosamine/UDP-N-acetyl-D-galactosamine dehydrogenase: LN040_11880.
(2) UDP-N-acetyl-2-amino-2-deoxy-D-glucuronate <=> UDP-2-acetamido-2-deoxy-alpha-D-ribo-hex-3-uluronate. UDP-N-acetyl-2-amino-2-deoxy-D-glucuronate + NAD+ <=> UDP-2-acetamido-2-deoxy-alpha-D-ribo-hex-3-uluronate + NADH + H+ (R10140, EC 1.1.1.335). Catalysed by UDP-N-acetyl-2-amino-2-deoxyglucuronate dehydrogenase: LN040_10510.
(3) UDP-2-acetamido-2-deoxy-alpha-D-ribo-hex-3-uluronate <=> UDP-2-acetamido-3-amino-2,3-dideoxy-alpha-D-glucuronate. UDP-2-acetamido-2-deoxy-alpha-D-ribo-hex-3-uluronate + L-Glutamate <=> UDP-2-acetamido-3-amino-2,3-dideoxy-alpha-D-glucuronate + 2-Oxoglutarate (R10141, EC 2.6.1.98). Catalysed by UDP-2-acetamido-2-deoxy-ribo-hexuluronate aminotransferase: LN040_10515.
(4) UDP-2-acetamido-3-amino-2,3-dideoxy-alpha-D-glucuronate <=> UDP-2,3-diacetamido-2,3-dideoxy-alpha-D-glucuronate. Acetyl-CoA + UDP-2-acetamido-3-amino-2,3-dideoxy-alpha-D-glucuronate <=> CoA + UDP-2,3-diacetamido-2,3-dideoxy-alpha-D-glucuronate (R10100, EC 2.3.1.201). Catalysed by UDP-2-acetamido-3-amino-2,3-dideoxy-glucuronate N-acetyltransferase: LN040_10505.
(5) UDP-2,3-diacetamido-2,3-dideoxy-alpha-D-glucuronate <=> UDP-2,3-diacetamido-2,3-dideoxy-alpha-D-mannuronate (R09600, EC 5.1.3.23). Catalysed by UDP-GlcNAc3NAcA epimerase: wecB (LN040_10500).

Adenine ribonucleotide biosynthesis, IMP => ADP,ATP (module M00049, complete in this genome):
(1) IMP <=> N6-(1,2-Dicarboxyethyl)-AMP. GTP + IMP + L-Aspartate <=> GDP + Orthophosphate + N6-(1,2-Dicarboxyethyl)-AMP (R01135, EC 6.3.4.4). Catalysed by adenylosuccinate synthase: LN040_13310.
(2) N6-(1,2-Dicarboxyethyl)-AMP <=> AMP. N6-(1,2-Dicarboxyethyl)-AMP <=> Fumarate + AMP (R01083, EC 4.3.2.2). Catalysed by adenylosuccinate lyase: purB (LN040_15290).
(3) AMP <=> ADP. ATP + AMP <=> 2 ADP (R00127, EC 2.7.4.3). Catalysed by adenylate kinase: LN040_02965.
(4) ADP <=> ATP. ATP + NDP <=> ADP + Nucleoside triphosphate (R00331, EC 2.7.4.6). Catalysed by nucleoside-diphosphate kinase: ndk.

CMP-KDO biosynthesis, ribulose-5P => CMP-KDO (module M00063, complete in this genome):
(1) D-Ribulose 5-phosphate <=> D-Arabinose 5-phosphate. D-Arabinose 5-phosphate <=> D-Ribulose 5-phosphate (R01530, EC 5.3.1.13). Catalysed by arabinose-5-phosphate isomerase: LN040_12485.
(2) D-Arabinose 5-phosphate <=> 3-Deoxy-D-manno-octulosonate 8-phosphate. 3-Deoxy-D-manno-octulosonate 8-phosphate + Orthophosphate <=> Phosphoenolpyruvate + D-Arabinose 5-phosphate + H2O (R03254, EC 2.5.1.55). Catalysed by 2-dehydro-3-deoxyphosphooctonate aldolase (KDO 8-P synthase): kdsA (LN040_02360).
(3) 3-Deoxy-D-manno-octulosonate 8-phosphate <=> 3-Deoxy-D-manno-octulosonate. 3-Deoxy-D-manno-octulosonate 8-phosphate + H2O <=> 3-Deoxy-D-manno-octulosonate + Orthophosphate (R03350, EC 3.1.3.45). Catalysed by 3-deoxy-D-manno-octulosonate 8-phosphate phosphatase (KDO 8-P phosphatase): LN040_02365.
(4) 3-Deoxy-D-manno-octulosonate <=> CMP-3-deoxy-D-manno-octulosonate. CTP + 3-Deoxy-D-manno-octulosonate <=> Diphosphate + CMP-3-deoxy-D-manno-octulosonate (R03351, EC 2.7.7.38). Catalysed by 3-deoxy-manno-octulosonate cytidylyltransferase (CMP-KDO synthetase): kdsB (LN040_10270), kdsB (LN040_12780).

C1-unit interconversion, prokaryotes (module M00140, complete in this genome):
(1) Tetrahydrofolate <=> 5,10-Methylenetetrahydrofolate. 5,10-Methylenetetrahydrofolate + Glycine + H2O <=> Tetrahydrofolate + L-Serine (R00945, EC 2.1.2.1). Catalysed by glycine hydroxymethyltransferase: LN040_17640.
(2) 5,10-Methylenetetrahydrofolate <=> 5,10-Methenyltetrahydrofolate. 5,10-Methylenetetrahydrofolate + NADP+ <=> 5,10-Methenyltetrahydrofolate + NADPH (R01220, EC 1.5.1.5). Catalysed by methylenetetrahydrofolate dehydrogenase (NADP+) / methenyltetrahydrofolate cyclohydrolase: folD (LN040_16550).
(3) 5,10-Methenyltetrahydrofolate <=> 10-Formyltetrahydrofolate. 5,10-Methenyltetrahydrofolate + H2O <=> 10-Formyltetrahydrofolate + H+ (R01655, EC 3.5.4.9). Catalysed by methylenetetrahydrofolate dehydrogenase (NADP+) / methenyltetrahydrofolate cyclohydrolase: folD.
(4) 10-Formyltetrahydrofolate <=> Tetrahydrofolate. Tetrahydrofolate + Formate + ATP <=> ADP + Orthophosphate + 10-Formyltetrahydrofolate (R00943, EC 6.3.4.3). Catalysed by formate--tetrahydrofolate ligase: LN040_16545.

Glycine cleavage system (module M00621, complete in this genome):
(1) Glycine + Lipoylprotein <=> [Protein]-S8-aminomethyldihydrolipoyllysine + CO2 (R03425, EC 1.4.4.2). Catalysed by glycine cleavage system P protein (glycine dehydrogenase) subunit 1: gcvPA (LN040_01925); glycine cleavage system P protein (glycine dehydrogenase) subunit 2: gcvPB (LN040_01920).
(2) [Protein]-S8-aminomethyldihydrolipoyllysine + Tetrahydrofolate <=> Dihydrolipoylprotein + 5,10-Methylenetetrahydrofolate + Ammonia (R04125, EC 2.1.2.10). Catalysed by glycine cleavage system T protein (aminomethyltransferase): gcvT (LN040_02715).
(3) Dihydrolipoylprotein <=> Lipoylprotein. Dihydrolipoylprotein + NAD+ <=> Lipoylprotein + NADH + H+ (R03815, EC 1.8.1.4). Catalysed by dihydrolipoyl dehydrogenase: LN040_01915, lpdA (LN040_10850).
(4) From the substrate of step 2: Glycine + Tetrahydrofolate <=> Ammonia + 5,10-Methylenetetrahydrofolate. Glycine + Tetrahydrofolate + NAD+ <=> 5,10-Methylenetetrahydrofolate + Ammonia + CO2 + NADH + H+ (R01221, EC 1.4.1.27). Catalysed by glycine cleavage system P protein (glycine dehydrogenase) subunit 1: gcvPA; glycine cleavage system P protein (glycine dehydrogenase) subunit 2: gcvPB; dihydrolipoyl dehydrogenase: LN040_01915, lpdA; glycine cleavage system T protein (aminomethyltransferase): gcvT; glycine cleavage system H protein: gcvH (LN040_01930), gcvH (LN040_10845).

Leucine biosynthesis, 2-oxoisovalerate => 2-oxoisocaproate (module M00432, complete in this genome):
(1) 3-Methyl-2-oxobutanoic acid + Acetyl-CoA <=> alpha-Isopropylmalate. alpha-Isopropylmalate + CoA <=> Acetyl-CoA + 3-Methyl-2-oxobutanoic acid + H2O (R01213, EC 2.3.3.13). Catalysed by 2-isopropylmalate synthase: cimA (LN040_03095), LN040_14145.
(2) alpha-Isopropylmalate => (2R,3S)-3-Isopropylmalate. alpha-Isopropylmalate <=> 2-Isopropylmaleate + H2O (R03968, EC 4.2.1.33). Catalysed by 3-isopropylmalate/(R)-2-methylmalate dehydratase large subunit: leuC (LN040_14140); 3-isopropylmalate/(R)-2-methylmalate dehydratase small subunit: LN040_14135. Then: (2R,3S)-3-Isopropylmalate <=> 2-Isopropylmaleate + H2O (R04001, EC 4.2.1.33). Catalysed by 3-isopropylmalate/(R)-2-methylmalate dehydratase large subunit: leuC; 3-isopropylmalate/(R)-2-methylmalate dehydratase small subunit: LN040_14135.
(3) (2R,3S)-3-Isopropylmalate <=> 4-Methyl-2-oxopentanoate. (2R,3S)-3-Isopropylmalate + NAD+ <=> (2S)-2-Isopropyl-3-oxosuccinate + NADH + H+ (R04426, EC 1.1.1.85). Catalysed by 3-isopropylmalate dehydrogenase: leuB (LN040_14130). Then: 4-Methyl-2-oxopentanoate + CO2 <=> (2S)-2-Isopropyl-3-oxosuccinate (R01652). Non-enzymatic.

Dissimilatory sulfate reduction, sulfate => H2S (module M00596, complete in this genome):
(1) Sulfate <=> Adenylyl sulfate. ATP + Sulfate <=> Diphosphate + Adenylyl sulfate (R00529, EC 2.7.7.4). Catalysed by sulfate adenylyltransferase: sat (LN040_04630).
(2) Adenylyl sulfate <=> Sulfite. AMP + Sulfite + FAD <=> Adenylyl sulfate + FADH2 (R08553, EC 1.8.99.2). Catalysed by adenylylsulfate reductase, subunit A: aprA (LN040_15560); adenylylsulfate reductase, subunit B: aprB (LN040_15555).
(3) Sulfite <=> Protein-trisulfide. Protein-trisulfide + NAD+ + 3 H2O <=> Protein dithiol + Sulfite + NADH + H+ (R00861, EC 1.8.1.22). Catalysed by dissimilatory sulfite reductase alpha subunit: dsrA (LN040_13685); dissimilatory sulfite reductase beta subunit: dsrB (LN040_13680).
(4) Protein-trisulfide <=> Hydrogen sulfide. Hydrogen sulfide + Protein dithiol + 2 p-Benzoquinone <=> Protein-trisulfide + 2 Hydroquinone (R13227, EC 1.8.5.10). Catalysed by [DsrC]-trisulfide reductase subunit M: dsrM (LN040_04655); [DsrC]-trisulfide reductase subunit K: dsrK (LN040_04660); [DsrC]-trisulfide reductase subunit J: dsrJ (LN040_04665); [DsrC]-trisulfide reductase subunit O: LN040_04670; [DsrC]-trisulfide reductase subunit P: nrfD (LN040_04675).

Pyruvate oxidation, pyruvate => acetyl-CoA (module M00307, complete in this genome):
(1) Pyruvate + Thiamin diphosphate => 2-(alpha-Hydroxyethyl)thiamine diphosphate. Pyruvate + Thiamin diphosphate <=> 2-(alpha-Hydroxyethyl)thiamine diphosphate + CO2 (R00014, EC 2.2.1.6). Catalysed by acetolactate synthase I/II/III large subunit: ilvB, LN040_16870; acetolactate synthase I/III small subunit: ilvN.
(2) 2-(alpha-Hydroxyethyl)thiamine diphosphate + Enzyme N6-(lipoyl)lysine => [Dihydrolipoyllysine-residue acetyltransferase] S-acetyldihydrolipoyllysine + Thiamin diphosphate. Reaction R03270. No gene is listed for this step.
(3) [Dihydrolipoyllysine-residue acetyltransferase] S-acetyldihydrolipoyllysine => Acetyl-CoA + Enzyme N6-(dihydrolipoyl)lysine. Reaction R02569. No gene is listed for this step.
Alternative to steps 1-3: Pyruvate <=> Acetyl-CoA. Pyruvate + CoA + NAD+ <=> Acetyl-CoA + CO2 + NADH + H+ (R00209, EC 1.2.1.104). Catalysed by dihydrolipoyl dehydrogenase: LN040_01915, lpdA. Alternatively: 2 Reduced ferredoxin + Acetyl-CoA + CO2 + 2 H+ <=> 2 Oxidized ferredoxin + Pyruvate + CoA (R01196, EC 1.2.7.1, 1.2.7.11). Catalysed by 2-oxoglutarate/2-oxoacid ferredoxin oxidoreductase subunit alpha: LN040_01520, LN040_04090, LN040_12560, LN040_12630; 2-oxoglutarate/2-oxoacid ferredoxin oxidoreductase subunit beta: LN040_01525, LN040_04085, LN040_12555, LN040_12625; pyruvate-ferredoxin/flavodoxin oxidoreductase: nifJ (LN040_09370). Alternatively: Pyruvate + CoA + Oxidized flavodoxin <=> Acetyl-CoA + CO2 + Reduced flavodoxin (R10866, EC 1.2.8.1). Catalysed by pyruvate-ferredoxin/flavodoxin oxidoreductase: nifJ.
(4) Enzyme N6-(dihydrolipoyl)lysine <=> Enzyme N6-(lipoyl)lysine. Enzyme N6-(dihydrolipoyl)lysine + NAD+ <=> Enzyme N6-(lipoyl)lysine + NADH + H+ (R07618, EC 1.8.1.4). Catalysed by dihydrolipoyl dehydrogenase: LN040_01915, lpdA.

dTDP-L-Rha biosynthesis, Glc-1P => dTDP-L-Rha (module M00793, complete in this genome):
(1) D-Glucose 1-phosphate <=> dTDP-glucose. dTTP + D-Glucose 1-phosphate <=> Diphosphate + dTDP-glucose (R02328, EC 2.7.7.24). Catalysed by glucose-1-phosphate thymidylyltransferase: rfbA (LN040_06495).
(2) dTDP-glucose <=> dTDP-4-oxo-6-deoxy-D-glucose. dTDP-glucose <=> dTDP-4-oxo-6-deoxy-D-glucose + H2O (R06513, EC 4.2.1.46). Catalysed by dTDP-glucose 4,6-dehydratase: rfbB (LN040_04410).
(3) dTDP-4-oxo-6-deoxy-D-glucose <=> dTDP-4-dehydro-beta-L-rhamnose (R06514, EC 5.1.3.13). Catalysed by dTDP-4-dehydrorhamnose 3,5-epimerase: LN040_10290, rfbC (LN040_14680).
(4) dTDP-4-dehydro-beta-L-rhamnose <=> dTDP-L-rhamnose. dTDP-L-rhamnose + NADP+ <=> dTDP-4-dehydro-beta-L-rhamnose + NADPH + H+ (R02777, EC 1.1.1.133). Catalysed by dTDP-4-dehydrorhamnose reductase: rfbD (LN040_04415), LN040_10295.

Lipoic acid biosynthesis, plants and bacteria, octanoyl-ACP => dihydrolipoyl-E2/H (module M00881, complete in this genome):
(1) Octanoyl-[acp] <=> [Lipoyl-carrier protein E2]-N6-octanoyl-L-lysine. Octanoyl-[acp] + Lipoyl-carrier protein E2 <=> [Lipoyl-carrier protein E2]-N6-octanoyl-L-lysine + Acyl-carrier protein (R12427, EC 2.3.1.181). Catalysed by lipoyl(octanoyl) transferase: lipB (LN040_06610).
(2) [Lipoyl-carrier protein E2]-N6-octanoyl-L-lysine <=> Enzyme N6-(dihydrolipoyl)lysine. [Lipoyl-carrier protein E2]-N6-octanoyl-L-lysine + [Fe-S] cluster scaffold protein carrying a [4Fe-4S]2+ cluster + 2 S-Adenosyl-L-methionine + 2 Reduced [2Fe-2S] ferredoxin + 8 H+ <=> Enzyme N6-(dihydrolipoyl)lysine + [Fe-S] cluster scaffold protein + 2 Hydrogen sulfide + 4 Fe2+ + 2 L-Methionine + 2 5'-Deoxyadenosine + 2 Oxidized [2Fe-2S] ferredoxin (R12423, EC 2.8.1.8). Catalysed by lipoyl synthase: lipA (LN040_06615).
(3) From the substrate of step 1: Octanoyl-[acp] <=> [Glycine cleavage system H]-N6-octanoyl-L-lysine. Octanoyl-[acp] + Glycine cleavage system H <=> [Glycine cleavage system H]-N6-octanoyl-L-lysine + Acyl-carrier protein (R12428, EC 2.3.1.181). Catalysed by lipoyl(octanoyl) transferase: lipB.
(4) [Glycine cleavage system H]-N6-octanoyl-L-lysine <=> Dihydrolipoylprotein. [Glycine cleavage system H]-N6-octanoyl-L-lysine + [Fe-S] cluster scaffold protein carrying a [4Fe-4S]2+ cluster + 2 S-Adenosyl-L-methionine + 2 Reduced [2Fe-2S] ferredoxin + 8 H+ <=> Dihydrolipoylprotein + [Fe-S] cluster scaffold protein + 2 Hydrogen sulfide + 4 Fe2+ + 2 L-Methionine + 2 5'-Deoxyadenosine + 2 Oxidized [2Fe-2S] ferredoxin (R12424, EC 2.8.1.8). Catalysed by lipoyl synthase: lipA.

Thiamine salvage pathway, HMP/HET => TMP (module M00899, complete in this genome):
(1) 5-(2-Hydroxyethyl)-4-methylthiazole <=> 4-Methyl-5-(2-phosphooxyethyl)thiazole. ATP + 5-(2-Hydroxyethyl)-4-methylthiazole <=> ADP + 4-Methyl-5-(2-phosphooxyethyl)thiazole (R04448, EC 2.7.1.50). Catalysed by hydroxyethylthiazole kinase: thiM (LN040_05670).
(2) New starting compound: 4-Amino-5-hydroxymethyl-2-methylpyrimidine <=> 4-Amino-2-methyl-5-(phosphooxymethyl)pyrimidine. ATP + 4-Amino-5-hydroxymethyl-2-methylpyrimidine <=> ADP + 4-Amino-2-methyl-5-(phosphooxymethyl)pyrimidine (R03471, EC 2.7.1.49). Catalysed by hydroxymethylpyrimidine/phosphomethylpyrimidine kinase: thiD (LN040_06470).
(3) 4-Amino-2-methyl-5-(phosphooxymethyl)pyrimidine <=> 4-Amino-5-hydroxymethyl-2-methylpyrimidine diphosphate. ATP + 4-Amino-2-methyl-5-(phosphooxymethyl)pyrimidine <=> ADP + 4-Amino-5-hydroxymethyl-2-methylpyrimidine diphosphate (R04509, EC 2.7.4.7). Catalysed by hydroxymethylpyrimidine/phosphomethylpyrimidine kinase: thiD.
(4) 4-Amino-5-hydroxymethyl-2-methylpyrimidine diphosphate + 4-Methyl-5-(2-phosphooxyethyl)thiazole <=> Thiamin monophosphate. 4-Amino-5-hydroxymethyl-2-methylpyrimidine diphosphate + 4-Methyl-5-(2-phosphooxyethyl)thiazole <=> Diphosphate + Thiamin monophosphate (R03223, EC 2.5.1.3). Catalysed by thiamine-phosphate pyrophosphorylase: thiE (LN040_00205), thiE (LN040_05665).

C10-C20 isoprenoid biosynthesis, bacteria (module M00364, complete in this genome):
(1) Dimethylallyl diphosphate + Isopentenyl diphosphate <=> Geranyl diphosphate. Dimethylallyl diphosphate + Isopentenyl diphosphate <=> Diphosphate + Geranyl diphosphate (R01658, EC 2.5.1.1). Catalysed by geranylgeranyl diphosphate synthase, type II: LN040_04760.
(2) Geranyl diphosphate + Isopentenyl diphosphate <=> trans,trans-Farnesyl diphosphate. Geranyl diphosphate + Isopentenyl diphosphate <=> Diphosphate + trans,trans-Farnesyl diphosphate (R02003, EC 2.5.1.10). Catalysed by geranylgeranyl diphosphate synthase, type II: LN040_04760.
(3) trans,trans-Farnesyl diphosphate + Isopentenyl diphosphate <=> Geranylgeranyl diphosphate. trans,trans-Farnesyl diphosphate + Isopentenyl diphosphate <=> Diphosphate + Geranylgeranyl diphosphate (R02061, EC 2.5.1.29). Catalysed by geranylgeranyl diphosphate synthase, type II: LN040_04760.

Proline biosynthesis, glutamate => proline (module M00015, complete in this genome):
(1) L-Glutamate <=> L-Glutamyl 5-phosphate. ATP + L-Glutamate <=> ADP + L-Glutamyl 5-phosphate (R00239, EC 2.7.2.11). Catalysed by glutamate 5-kinase: proB (LN040_06475).
(2) L-Glutamyl 5-phosphate <=> L-Glutamate 5-semialdehyde. L-Glutamate 5-semialdehyde + Orthophosphate + NADP+ <=> L-Glutamyl 5-phosphate + NADPH + H+ (R03313, EC 1.2.1.41). Catalysed by glutamate-5-semialdehyde dehydrogenase: LN040_01480.
(3) L-Glutamate 5-semialdehyde <=> (S)-1-Pyrroline-5-carboxylate. L-Glutamate 5-semialdehyde <=> (S)-1-Pyrroline-5-carboxylate + H2O (R03314). Non-enzymatic.
(4) (S)-1-Pyrroline-5-carboxylate <=> L-Proline. L-Proline + NADP+ <=> (S)-1-Pyrroline-5-carboxylate + NADPH + H+ (R01251, EC 1.5.1.2). Catalysed by pyrroline-5-carboxylate reductase: proC (LN040_16480).

UDP-Glc biosynthesis, Glc => UDP-Glc (module M00549, complete in this genome):
(1) alpha-D-Glucose <=> alpha-D-Glucose 6-phosphate. Reaction R01786 (LN040_00915), as in step 1 of module M00001.
(2) alpha-D-Glucose 6-phosphate <=> D-Glucose 1-phosphate. D-Glucose 1-phosphate <=> alpha-D-Glucose 6-phosphate (R00959, EC 5.4.2.2). Catalysed by phosphoglucomutase: pgm (LN040_01940); phosphomannomutase / phosphoglucomutase: LN040_14625.
(3) D-Glucose 1-phosphate <=> UDP-glucose. UTP + D-Glucose 1-phosphate <=> Diphosphate + UDP-glucose (R00289, EC 2.7.7.9). Catalysed by UTP--glucose-1-phosphate uridylyltransferase: galU (LN040_04855), LN040_16710.

Phosphatidylethanolamine (PE) biosynthesis, PA => PS => PE (module M00093, complete in this genome):
(1) Phosphatidate <=> CDP-diacylglycerol. CTP + Phosphatidate <=> Diphosphate + CDP-diacylglycerol (R01799, EC 2.7.7.41). Catalysed by phosphatidate cytidylyltransferase: LN040_05850, LN040_12350.
(2) CDP-diacylglycerol <=> Phosphatidylserine. CDP-diacylglycerol + L-Serine <=> CMP + Phosphatidylserine (R01800, EC 2.7.8.8). Catalysed by CDP-diacylglycerol---serine O-phosphatidyltransferase: pssA (LN040_14150).
(3) Phosphatidylserine <=> Phosphatidylethanolamine. Phosphatidylserine <=> Phosphatidylethanolamine + CO2 (R02055, EC 4.1.1.65). Catalysed by phosphatidylserine decarboxylase: LN040_14155.

Arginine biosynthesis, ornithine => arginine (module M00844, complete in this genome):
(1) Carbamoyl phosphate + L-Ornithine <=> L-Citrulline. Carbamoyl phosphate + L-Ornithine <=> Orthophosphate + L-Citrulline (R01398, EC 2.1.3.3). Catalysed by ornithine carbamoyltransferase: argF (LN040_05155).
(2) L-Citrulline + L-Aspartate <=> N-(L-Arginino)succinate. ATP + L-Citrulline + L-Aspartate <=> AMP + Diphosphate + N-(L-Arginino)succinate (R01954, EC 6.3.4.5). Catalysed by argininosuccinate synthase: LN040_05150.
(3) N-(L-Arginino)succinate <=> L-Arginine + Fumarate. N-(L-Arginino)succinate <=> Fumarate + L-Arginine (R01086, EC 4.3.2.1). Catalysed by argininosuccinate lyase: argH (LN040_05145).

Heme biosynthesis, archaea, siroheme => heme (module M00847, complete in this genome):
(1) Siroheme <=> 12,18-Didecarboxysiroheme. Siroheme <=> 12,18-Didecarboxysiroheme + 2 CO2 (R12000, EC 4.1.1.111). Catalysed by siroheme decarboxylase: LN040_05940, LN040_13645.
(2) 12,18-Didecarboxysiroheme <=> Fe-coproporphyrin III (R12001). Catalysed by Fe-coproporphyrin III synthase: ahbC (LN040_05925).
(3) Fe-coproporphyrin III <=> Heme. Fe-coproporphyrin III + 2 S-Adenosyl-L-methionine <=> Heme + 2 CO2 + 2 5'-Deoxyadenosine + 2 L-Methionine (R12002, EC 1.3.98.6). Catalysed by AdoMet-dependent heme synthase: ahbD (LN040_05935).

GDP-Man biosynthesis, Fru-6P => GDP-Man (module M01000, complete in this genome):
(1) D-Fructose 6-phosphate <=> D-Mannose 6-phosphate. D-Mannose 6-phosphate <=> D-Fructose 6-phosphate (R00772, EC 5.3.1.8). Catalysed by mannose-1-phosphate guanylyltransferase / mannose-6-phosphate isomerase: LN040_17170.
(2) D-Mannose 6-phosphate <=> D-Mannose 1-phosphate (R01818, EC 5.4.2.8). Catalysed by phosphomannomutase: LN040_17175; phosphomannomutase / phosphoglucomutase: LN040_14625.
(3) D-Mannose 1-phosphate <=> GDP-mannose. GTP + D-Mannose 1-phosphate <=> Diphosphate + GDP-mannose (R00885, EC 2.7.7.13). Catalysed by mannose-1-phosphate guanylyltransferase / mannose-6-phosphate isomerase: LN040_17170.

Cysteine biosynthesis, serine => cysteine (module M00021, complete in this genome):
(1) L-Serine <=> O-Acetyl-L-serine. L-Serine + Acetyl-CoA <=> O-Acetyl-L-serine + CoA (R00586, EC 2.3.1.30). Catalysed by serine O-acetyltransferase: LN040_07595.
(2) O-Acetyl-L-serine + Hydrogen sulfide <=> L-Cysteine. O-Acetyl-L-serine + Hydrogen sulfide <=> L-Cysteine + Acetate (R00897, EC 2.5.1.47). Catalysed by cysteine synthase: cysK (LN040_07600).

Phosphate acetyltransferase-acetate kinase pathway, acetyl-CoA => acetate (module M00579, complete in this genome):
(1) Acetyl-CoA <=> Acetyl phosphate. Acetyl-CoA + Orthophosphate <=> CoA + Acetyl phosphate (R00230, EC 2.3.1.8). Catalysed by phosphate acetyltransferase: pta (LN040_09390).
(2) Acetyl phosphate <=> Acetate. ATP + Acetate <=> ADP + Acetyl phosphate (R00315, EC 2.7.2.1). Catalysed by acetate kinase: LN040_09395.

Proline degradation, proline => glutamate (module M00970, complete in this genome):
(1) L-Proline <=> (S)-1-Pyrroline-5-carboxylate. L-Proline + Quinone <=> (S)-1-Pyrroline-5-carboxylate + Hydroquinone (R01253, EC 1.5.5.2). Catalysed by proline dehydrogenase: LN040_12475; RHH-type transcriptional regulator, proline utilization regulon repressor / proline dehydrogenase / delta 1-pyrroline-5-carboxylate dehydrogenase: LN040_10375.
(2) (S)-1-Pyrroline-5-carboxylate <=> L-Glutamate 5-semialdehyde. L-Glutamate 5-semialdehyde <=> (S)-1-Pyrroline-5-carboxylate + H2O (R03314). Non-enzymatic.
(3) L-Glutamate 5-semialdehyde <=> L-Glutamate. L-Glutamate 5-semialdehyde + NADP+ + H2O <=> L-Glutamate + NADPH + H+ (R13148, EC 1.2.1.88). Catalysed by RHH-type transcriptional regulator, proline utilization regulon repressor / proline dehydrogenase / delta 1-pyrroline-5-carboxylate dehydrogenase: LN040_10375.

GDP-L-Fuc biosynthesis, GDP-Man => GDP-L-Fuc (module M01016, complete in this genome):
(1) GDP-mannose <=> GDP-4-dehydro-6-deoxy-D-mannose. GDP-mannose <=> GDP-4-dehydro-6-deoxy-D-mannose + H2O (R00888, EC 4.2.1.47). Catalysed by GDPmannose 4,6-dehydratase: gmd (LN040_13925), LN040_14060.
(2) GDP-4-dehydro-6-deoxy-D-mannose <=> GDP-L-fucose. GDP-L-fucose + NADP+ <=> GDP-4-dehydro-6-deoxy-D-mannose + NADPH + H+ (R05692, EC 1.1.1.271). Catalysed by GDP-L-fucose synthase: LN040_13930.

UDP-GlcA/GalA biosynthesis, UDP-Glc => UDP-GlcA => UDP-GalA (module M00999, complete in this genome):
(1) UDP-glucose <=> UDP-glucuronate. UDP-glucose + H2O + 2 NAD+ <=> UDP-glucuronate + 2 NADH + 2 H+ (R00286, EC 1.1.1.22). Catalysed by UDPglucose 6-dehydrogenase: LN040_03060.
(2) UDP-glucuronate <=> UDP-D-galacturonate (R01385, EC 5.1.3.6). Catalysed by UDP-glucuronate 4-epimerase: LN040_11540.

UDP-Galf biosynthesis, UDP-Glc => UDP-Galf (module M01004, complete in this genome):
(1) UDP-glucose <=> UDP-alpha-D-galactose (R00291, EC 5.1.3.2). Catalysed by UDP-glucose 4-epimerase: galE (LN040_00385), LN040_11095, LN040_16425.
(2) UDP-alpha-D-galactose <=> UDP-alpha-D-galactofuranose (R00505, EC 5.4.99.9). Catalysed by UDP-galactopyranose mutase: LN040_08870.

Citrate cycle (TCA cycle, Krebs cycle) (module M00009, partly present):
(1) Acetyl-CoA + Oxaloacetate <=> Citrate. Reaction R00351 (LN040_13705), as in step 1 of module M00010.
(2) Citrate <=> Isocitrate. Reaction R01325 (LN040_05620), as in step 2 of module M00010. Then: Reaction R01900 (LN040_05620), as in step 2 of module M00010. Alternatively: Reaction R01324 (LN040_05620), as in step 2 of module M00010.
(3) Isocitrate <=> 2-Oxoglutarate. Reaction R01899 (icd), as in step 3 of module M00010. Then: Reaction R00268 (icd), as in step 3 of module M00010. Alternatively: Reaction R00267 (icd), as in step 3 of module M00010.
(4) 2-Oxoglutarate + Enzyme N6-(lipoyl)lysine => [Dihydrolipoyllysine-residue succinyltransferase] S-succinyldihydrolipoyllysine. Reaction R00621 then R03316 or R01700. No gene is listed for this step.
(5) [Dihydrolipoyllysine-residue succinyltransferase] S-succinyldihydrolipoyllysine => Succinyl-CoA + Enzyme N6-(dihydrolipoyl)lysine. Reaction R02570. No gene is listed for this step.
(6) Enzyme N6-(dihydrolipoyl)lysine <=> Enzyme N6-(lipoyl)lysine. Reaction R07618 (LN040_01915, lpdA), as in step 4 of module M00307.
Alternative to steps 4-5: 2-Oxoglutarate <=> Succinyl-CoA. 2 Reduced ferredoxin + Succinyl-CoA + CO2 + 2 H+ <=> 2 Oxidized ferredoxin + 2-Oxoglutarate + CoA (R01197, EC 1.2.7.11, 1.2.7.3). Catalysed by 2-oxoglutarate/2-oxoacid ferredoxin oxidoreductase subunit alpha: LN040_01520, LN040_04090, LN040_12560, LN040_12630; 2-oxoglutarate/2-oxoacid ferredoxin oxidoreductase subunit beta: LN040_01525, LN040_04085, LN040_12555, LN040_12625; 2-oxoglutarate ferredoxin oxidoreductase subunit delta: LN040_01515, LN040_12565, LN040_12635; 2-oxoglutarate ferredoxin oxidoreductase subunit gamma: LN040_01530, LN040_12550, LN040_12620.
(7) Succinyl-CoA <=> Succinate. ATP + Succinate + CoA <=> ADP + Orthophosphate + Succinyl-CoA (R00405, EC 6.2.1.5). Catalysed by succinyl-CoA synthetase alpha subunit: sucD (LN040_01260).
(8) Succinate <=> Fumarate. Quinone + Succinate <=> Hydroquinone + Fumarate (R02164, EC 1.3.5.1). Catalysed by succinate dehydrogenase flavoprotein subunit: LN040_12025; succinate dehydrogenase iron-sulfur subunit: LN040_12020; succinate dehydrogenase subunit C: LN040_12030.
(9) Fumarate <=> (S)-Malate. (S)-Malate <=> Fumarate + H2O (R01082, EC 4.2.1.2). Catalysed by fumarate hydratase subunit alpha: LN040_12015; fumarate hydratase subunit beta: LN040_12010; fumarate hydratase, class II: fumC (LN040_13725).
(10) (S)-Malate <=> Oxaloacetate. Reaction R00342 or R00361. No gene is listed for this step.

Cobalamin biosynthesis, anaerobic, uroporphyrinogen III => sirohydrochlorin => cobyrinate a,c-diamide (module M00924, partly present):
(1) Uroporphyrinogen III <=> Precorrin 2. 2 S-Adenosyl-L-methionine + Uroporphyrinogen III <=> 2 S-Adenosyl-L-homocysteine + Precorrin 2 (R03194, EC 2.1.1.107). Catalysed by uroporphyrinogen III methyltransferase / synthase: cobA (LN040_15125).
(2) Precorrin 2 <=> Sirohydrochlorin. Precorrin 2 + NAD+ <=> Sirohydrochlorin + NADH + H+ (R03947, EC 1.3.1.76). Catalysed by precorrin-2 dehydrogenase: LN040_02940.
(3) Sirohydrochlorin <=> Cobalt-sirohydrochlorin. Sirohydrochlorin + Cobalt ion <=> Cobalt-sirohydrochlorin + 2 H+ (R05807, EC 4.99.1.3). Catalysed by sirohydrochlorin cobaltochelatase: LN040_04405, LN040_15040.
(4) Cobalt-sirohydrochlorin <=> Cobalt-factor III. Cobalt-sirohydrochlorin + S-Adenosyl-L-methionine <=> Cobalt-factor III + S-Adenosyl-L-homocysteine (R05808, EC 2.1.1.151). Catalysed by precorrin-2/cobalt-factor-2 C20-methyltransferase: cobI (LN040_15020).
(5) Cobalt-factor III <=> Cobalt-precorrin 4. S-Adenosyl-L-methionine + Cobalt-factor III + Reduced acceptor <=> S-Adenosyl-L-homocysteine + Cobalt-precorrin 4 + Acceptor (R11580, EC 2.1.1.272). Catalysed by precorrin-3B C17-methyltransferase / cobalt-factor III methyltransferase: cobJ (LN040_13630).
(6) Cobalt-precorrin 4 <=> Cobalt-precorrin 5A. Cobalt-precorrin 4 + S-Adenosyl-L-methionine <=> Cobalt-precorrin 5A + S-Adenosyl-L-homocysteine (R05810, EC 2.1.1.271). Catalysed by precorrin-4/cobalt-precorrin-4 C11-methyltransferase: cobM (LN040_06045).
(7) Cobalt-precorrin 5A <=> Cobalt-precorrin 5B. Cobalt-precorrin 5A + H2O <=> Cobalt-precorrin 5B + Acetaldehyde (R07772, EC 3.7.1.12). Catalysed by cobalt-precorrin 5A hydrolase: LN040_13635.
(8) Cobalt-precorrin 5B <=> Cobalt-precorrin 6. Cobalt-precorrin 5B + S-Adenosyl-L-methionine <=> Cobalt-precorrin 6 + S-Adenosyl-L-homocysteine (R07773, EC 2.1.1.195). Catalysed by cobalt-precorrin-5B (C1)-methyltransferase: LN040_06065.
(9) Cobalt-precorrin 6 <=> Cobalt-dihydro-precorrin 6. Reaction R05812. No gene is listed for this step.
(10) Cobalt-dihydro-precorrin 6 <=> Cobalt-precorrin 7. Cobalt-dihydro-precorrin 6 + S-Adenosyl-L-methionine <=> Cobalt-precorrin 7 + S-Adenosyl-L-homocysteine + CO2 (R07774, EC 2.1.1.196). Catalysed by precorrin-6B C5,15-methyltransferase / cobalt-precorrin-6B C5,C15-methyltransferase: cbiE (LN040_06060).
(11) Cobalt-precorrin 7 <=> Cobalt-precorrin 8. Cobalt-precorrin 7 + S-Adenosyl-L-methionine <=> Cobalt-precorrin 8 + S-Adenosyl-L-homocysteine (R07775, EC 2.1.1.289). Catalysed by precorrin-6B C5,15-methyltransferase / cobalt-precorrin-6B C5,C15-methyltransferase: cbiE.
(12) Cobalt-precorrin 8 <=> Cobyrinate (R05814, EC 5.4.99.60). Catalysed by precorrin-8X/cobalt-precorrin-8 methylmutase: LN040_09270.
(13) Cobyrinate <=> Cob(II)yrinate a,c diamide. Cobyrinate + 2 L-Glutamine + 2 ATP + 2 H2O <=> Cob(II)yrinate a,c diamide + 2 L-Glutamate + 2 ADP + 2 Orthophosphate (R05815, EC 6.3.5.11). Catalysed by cobyrinic acid a,c-diamide synthase: LN040_09275, LN040_13670.

De novo purine biosynthesis, PRPP + glutamine => IMP (module M00048, partly present):
(1) 5-Phospho-alpha-D-ribose 1-diphosphate + L-Glutamine <=> 5-Phosphoribosylamine. 5-Phosphoribosylamine + Diphosphate + L-Glutamate <=> L-Glutamine + 5-Phospho-alpha-D-ribose 1-diphosphate + H2O (R01072, EC 2.4.2.14). Catalysed by amidophosphoribosyltransferase: purF (LN040_12500).
(2) 5-Phosphoribosylamine <=> 5'-Phosphoribosylglycinamide. ATP + 5-Phosphoribosylamine + Glycine <=> ADP + Orthophosphate + 5'-Phosphoribosylglycinamide (R04144, EC 6.3.4.13). Catalysed by phosphoribosylamine---glycine ligase: purD (LN040_13790).
